Path2Models BMID000000142156: Pyruvate metabolism
Organism: Salmonella paratyphi B (strain ATCC BAA-1250 / SPB7)
44 reactions and 102 genes.
The model assigns no subsystems; reactions are grouped by the KEGG pathway of their KEGG reaction, so a group may be only a fragment of its pathway. Arrows are two-way because the pipeline did not curate directions.

1. Acetyl-CoA:acetyl-CoA C-acetyltransferase, EC 2.3.1.16, 2.3.1.9
   CoA + acetoacetyl-CoA(4-) <-> 2 acetyl-CoA(4-)  (intracellular)
   Genes: SPAB_03759

2. acetyl-CoA:enzyme N6-(dihydrolipoyl)lysine S-acetyltransferase, EC 2.3.1.12
   dihydrolipoylprotein + acetyl-CoA(4-) <-> CoA + [Dihydrolipoyllysine-residue acetyltransferase] S-acetyldihydrolipoyllysine  (intracellular)
   Genes: SPAB_00190 or SPAB_00189 or SPAB_00192

3. R03270, EC 1.2.4.1
   H(+) + [Dihydrolipoyllysine-residue acetyltransferase] S-acetyldihydrolipoyllysine + Thiamine diphosphate <-> 2-Hydroxyethyl-ThPP + Enzyme N6-(lipoyl)lysine  (intracellular)
   Genes: SPAB_00189 or SPAB_00190 or SPAB_00192

4. pyruvate:thiamin diphosphate acetaldehydetransferase (decarboxylating), EC 1.2.4.1, 2.2.1.6, 4.1.1.1
   H(+) + H(+) + pyruvate + Thiamine diphosphate <-> CO(2) + 2-Hydroxyethyl-ThPP  (intracellular)
   Genes: SPAB_00189 or SPAB_00147 or SPAB_00148 or SPAB_04717 or SPAB_04719 or SPAB_04846 or SPAB_04847 or SPAB_00190 or SPAB_00192 or MetaCyc_GH9O_188_MONOMER or MetaCyc_GH9O_2586_MONOMER

5. ATP:oxaloacetate carboxy-lyase (transphosphorylating;phosphoenolpyruvate-forming), EC 4.1.1.49
   CO(2) + ADP + phosphoenolpyruvate <-> ATP + oxaloacetate  (intracellular)
   Genes: SPAB_04356 or SPAB_05104 or MetaCyc_GH9O_4345_MONOMER or MetaCyc_GH9O_5094_MONOMER

6. (S)-malate:NAD+ oxidoreductase, EC 1.1.1.299, 1.1.1.37, 1.1.1.38
   H(+) + NADH(2-) + oxaloacetate <-> NAD(+) + (S)-malate  (intracellular)
   Genes: SPAB_04185

7. (S)-malate hydro-lyase (fumarate-forming), EC 4.2.1.2
   H2O + fumarate(2-) <-> (S)-malate  (intracellular)
   Genes: SPAB_01850 or SPAB_01851 or SPAB_02761 or SPAB_02762 or SPAB_05302 or MetaCyc_GH9O_1847_MONOMER or MetaCyc_GH9O_2758_MONOMER

8. (S)-malate:NAD+ oxidoreductase (decarboxylating), EC 1.1.1.38, 1.1.1.39, 1.1.1.40, 4.1.1.3
   NAD(+) + (S)-malate <-> NADH(2-) + CO(2) + pyruvate  (intracellular)
   Genes: SPAB_01733 or SPAB_00481 or MetaCyc_GH9O_479_MONOMER or MetaCyc_GH9O_1730_MONOMER or MetaCyc_GH9O_4175_MONOMER

9. phosphate:oxaloacetate carboxy-lyase (adding phosphate;phosphoenolpyruvate-forming), EC 4.1.1.31
   H(+) + oxaloacetate + phosphate <-> CO(2) + H2O + phosphoenolpyruvate  (intracellular)
   Genes: SPAB_05104 or SPAB_04356

10. oxaloacetate carboxy-lyase (pyruvate-forming), EC 1.1.1.38, 1.1.1.40, 4.1.1.-, 4.1.1.3
   H(+) + oxaloacetate <-> CO(2) + pyruvate  (intracellular)
   Genes: SPAB_00065 or SPAB_00066 or SPAB_00067 or SPAB_02755 or SPAB_02756 or SPAB_04177 or SPAB_04178 or SPAB_04179 or MetaCyc_GH9O_65_MONOMER or MetaCyc_GH9O_66_MONOMER or MetaCyc_GH9O_2752_MONOMER or MetaCyc_GH9O_2753_MONOMER or MetaCyc_GH9O_4168_MONOMER or MetaCyc_GH9O_4169_MONOMER

11. (S)-Malate:NADP+ oxidoreductase(oxaloacetate-decarboxylating), EC 1.1.1.38, 1.1.1.39, 1.1.1.40, 4.1.1.3
   CO(2) + pyruvate + NADPH <-> NADP(+) + (S)-malate  (intracellular)
   Genes: SPAB_00481 or MetaCyc_GH9O_479_MONOMER or MetaCyc_GH9O_1730_MONOMER or MetaCyc_GH9O_4175_MONOMER

12. acetyl-CoA:glyoxylate C-acetyltransferase (thioester-hydrolysing, carboxymethyl-forming), EC 2.3.3.9, 4.1.3.2
   H2O + acetyl-CoA(4-) + glyoxylate <-> H(+) + CoA + (S)-malate  (intracellular)
   Genes: SPAB_05176 or MetaCyc_GH9O_5165_MONOMER

13. (S)-Lactate:oxaloacetate oxidoreductase, EC 1.1.99.7
   pyruvate + (S)-malate <-> (S)-lactate + oxaloacetate  (intracellular)
   Genes: SPAB_04590

14. (S)-Lactate:ferricytochrome-c 2-oxidoreductase, EC 1.1.2.3
   2 H(+) + pyruvate + 2 ferrocytochrome c <-> (S)-lactate + 2 ferricytochrome c  (intracellular)
   Genes: SPAB_04590

15. (S)-Lactate:NAD+ oxidoreductase, EC 1.1.1.27
   H(+) + NADH(2-) + pyruvate <-> (S)-lactate + NAD(+)  (intracellular)
   Genes: SPAB_04590 or MetaCyc_GH9O_4579_MONOMER

16. (S)-lactaldehyde:NAD+ oxidoreductase, EC 1.2.1.-, 1.2.1.21, 1.2.1.22
   H2O + (S)-lactaldehyde + NAD(+) <-> 2 H(+) + NADH(2-) + (S)-lactate  (intracellular)
   Genes: MetaCyc_GH9O_3459_MONOMER

17. enzyme N6-(dihydrolipoyl)lysine:NAD+ oxidoreductase, EC 1.8.1.4
   H(+) + NADH(2-) + Enzyme N6-(lipoyl)lysine <-> dihydrolipoylprotein + NAD(+)  (intracellular)
   Genes: SPAB_00192 or SPAB_02797 or SPAB_02798 or SPAB_00189 or SPAB_00190

18. acetaldehyde:NAD+ oxidoreductase (CoA-acetylating), EC 1.2.1.10
   H(+) + NADH(2-) + acetyl-CoA(4-) <-> CoA + acetaldehyde + NAD(+)  (intracellular)
   Genes: SPAB_00490 or SPAB_01493 or SPAB_02687 or MetaCyc_GH9O_1491_MONOMER

19. Acetaldehyde:NAD+ oxidoreductase, EC 1.17.1.4, 1.2.1.18, 1.2.1.19, 1.2.1.21, 1.2.1.22, 1.2.1.24, 1.2.1.28, 1.2.1.3, 1.2.1.31, 1.2.1.32, 1.2.1.36, 1.2.1.39, 1.2.1.41, 1.2.1.46, 1.2.1.47, 1.2.1.48, 1.2.1.5, 1.2.1.69, 1.2.1.8, 1.5.1.12
   H2O + acetaldehyde + NAD(+) <-> 2 H(+) + NADH(2-) + acetate  (intracellular)

20. ATP:acetate phosphotransferase, EC 2.7.2.1, 2.7.2.15
   acetyl phosphate(2-) + ADP <-> acetate + ATP  (intracellular)
   Genes: SPAB_00637 or SPAB_01047 or MetaCyc_GH9O_635_MONOMER or MetaCyc_GH9O_4035_MONOMER

21. pyruvate:ubiquinone oxidoreductase, EC 1.2.5.1
   H2O + pyruvate + Ubiquinone <-> CO(2) + acetate + Ubiquinol  (intracellular)
   Genes: SPAB_02589

22. ATP:acetate adenylyltransferase, EC 6.2.1.1
   H(+) + acetate + ATP <-> diphosphate(3-) + acetyl AMP  (intracellular)
   Genes: SPAB_05270

23. acetyl adenylate:CoA acetyltransferase, EC 6.2.1.1
   H(+) + AMP + acetyl-CoA(4-) <-> CoA + acetyl AMP  (intracellular)
   Genes: SPAB_05270

24. diphosphate:acetate phosphotransferase, EC 2.7.2.12
   acetyl phosphate(2-) + phosphate <-> diphosphate(3-) + acetate  (intracellular)
   Genes: SPAB_00637 or SPAB_01047

25. Acetyl phosphate phosphohydrolase, EC 3.6.1.7
   H2O + acetyl phosphate(2-) <-> H(+) + acetate + phosphate  (intracellular)
   Genes: SPAB_02473

26. Acetate:CoA ligase (ADP-forming), EC 6.2.1.13
   CoA + acetate + ATP <-> acetyl-CoA(4-) + ADP + phosphate  (intracellular)
   Genes: SPAB_05270 or MetaCyc_GH9O_5259_MONOMER

27. acetyl-CoA:3-methyl-2-oxobutanoate C-acetyltransferase (thioester-hydrolysing, carboxymethyl-forming), EC 2.3.3.13, 4.1.3.12
   H2O + acetyl-CoA(4-) + 3-methyl-2-oxobutanoate <-> H(+) + CoA + (2S)-2-isopropylmalate(2-)  (intracellular)
   Genes: SPAB_00143 or MetaCyc_GH9O_142_MONOMER

28. acetyl-CoA:phosphate acetyltransferase, EC 2.3.1.8
   CoA + acetyl phosphate(2-) <-> acetyl-CoA(4-) + phosphate  (intracellular)
   Genes: SPAB_00636 or SPAB_00486 or MetaCyc_GH9O_484_MONOMER or MetaCyc_GH9O_634_MONOMER

29. Acetyl-CoA:formate C-acetyltransferase, EC 1.97.1.4, 2.3.1.54
   CoA + pyruvate <-> acetyl-CoA(4-) + formate  (intracellular)
   Genes: SPAB_02545 or SPAB_02655 or SPAB_04044 or SPAB_05097 or SPAB_00189 or SPAB_00190 or SPAB_00192 or MetaCyc_GH9O_5087_MONOMER

30. Acetyl-CoA:carbon-dioxide ligase (ADP-forming), EC 6.4.1.2
   H(+) + malonyl-CoA(5-) + ADP + phosphate <-> acetyl-CoA(4-) + ATP + bicarbonate  (intracellular)
   Genes: SPAB_00296 or SPAB_00604 or SPAB_04210 or SPAB_04211

31. Pyruvate:carbon-dioxide ligase (ADP-forming), EC 6.4.1.1
   pyruvate + ATP + bicarbonate <-> H(+) + oxaloacetate + ADP + phosphate  (intracellular)
   Genes: SPAB_00065 or SPAB_00066 or SPAB_00067 or SPAB_02755 or SPAB_02756 or SPAB_04177 or SPAB_04178 or SPAB_04179

32. GTP:oxaloacetate carboxy-lyase (adding GTP;phosphoenolpyruvate-forming), EC 4.1.1.32
   H(+) + oxaloacetate + GTP <-> CO(2) + GDP(2-) + phosphoenolpyruvate  (intracellular)
   Genes: SPAB_04356 or SPAB_05104 or MetaCyc_GH9O_4345_MONOMER or MetaCyc_GH9O_5094_MONOMER

33. pyruvate:ferredoxin 2-oxidoreductase (CoA-acetylating), EC 1.2.7.-, 1.2.7.1
   H(+) + CO(2) + reduced ferredoxin + acetyl-CoA(4-) <-> CoA + oxidized ferredoxin + pyruvate  (intracellular)
   Genes: SPAB_00189 or SPAB_00190 or SPAB_00192 or SPAB_02545 or SPAB_02655 or SPAB_04044 or SPAB_05097 or SPAB_01620

34. ATP:pyruvate 2-O-phosphotransferase, EC 2.7.1.40
   pyruvate + ATP <-> H(+) + ADP + phosphoenolpyruvate  (intracellular)
   Genes: SPAB_01278 or SPAB_01951 or SPAB_00413 or SPAB_01985 or MetaCyc_GH9O_1276_MONOMER or MetaCyc_GH9O_1948_MONOMER

35. ATP:pyruvate,water phosphotransferase, EC 2.7.9.2
   H2O + pyruvate + ATP <-> 2 H(+) + AMP + phosphoenolpyruvate + phosphate  (intracellular)
   Genes: SPAB_01985 or SPAB_01278 or SPAB_01951 or MetaCyc_GH9O_1982_MONOMER

36. NTP:pyruvate O2-phosphotransferase, EC 2.7.1.40
   pyruvate + ribonucleoside triphosphate <-> ribonucleoside diphosphate + phosphoenolpyruvate  (intracellular)
   Genes: SPAB_01278 or SPAB_01951 or SPAB_01985

37. ITP:oxaloacetate carboxy-lyase (adding ITP; phosphoenolpyruvate-forming), EC 4.1.1.32, 4.1.1.49
   H(+) + CO(2) + phosphoenolpyruvate + IDP <-> ITP(3-) + oxaloacetate  (intracellular)
   Genes: SPAB_04356 or SPAB_05104

38. (S)-malate:NADP+ oxidoreductase, EC 1.1.1.299, 1.1.1.82
   H(+) + oxaloacetate + NADPH <-> NADP(+) + (S)-malate  (intracellular)
   Genes: SPAB_04185 or MetaCyc_GH9O_1730_MONOMER or MetaCyc_GH9O_4175_MONOMER

39. diphosphate:oxaloacetate carboxy-lyase (transphosphorylating;phosphoenolpyruvate-forming), EC 4.1.1.38
   CO(2) + phosphoenolpyruvate + phosphate <-> diphosphate(3-) + oxaloacetate  (intracellular)
   Genes: MetaCyc_GH9O_4345_MONOMER or MetaCyc_GH9O_5094_MONOMER

40. (R)-Lactate:NAD+ oxidoreductase, EC 1.1.1.28
   H(+) + NADH(2-) + pyruvate <-> (R)-lactate + NAD(+)  (intracellular)
   Genes: SPAB_00852 or SPAB_01625 or MetaCyc_GH9O_850_MONOMER or MetaCyc_GH9O_1622_MONOMER

41. (R)-S-Lactoylglutathione hydrolase, EC 3.1.2.6
   H(+) + (R)-lactate + glutathione <-> (R)-S-lactoylglutathionate(1-) + H2O  (intracellular)
   Genes: SPAB_03353 or MetaCyc_GH9O_3345_MONOMER

42. (R)-S-Lactoylglutathione methylglyoxal-lyase (isomerizing), EC 4.4.1.5
   methylglyoxal + glutathione <-> (R)-S-lactoylglutathionate(1-)  (intracellular)
   Genes: SPAB_01886 or MetaCyc_GH9O_1883_MONOMER

43. (R)-Lactaldehyde:NAD+ oxidoreductase, EC 1.1.1.21, 1.1.1.78, 1.1.1.79
   H(+) + NADH(2-) + methylglyoxal <-> NAD(+) + (R)-lactaldehyde  (intracellular)
   Genes: SPAB_02402

44. Succinate:ubiquinone oxidoreductase, EC 1.3.5.1
   succinate(2-) + Ubiquinone <-> Ubiquinol + fumarate(2-)  (intracellular)
   Genes: SPAB_02799 or SPAB_02800 or SPAB_02801 or SPAB_02802 or SPAB_05471 or SPAB_05472 or SPAB_05473 or SPAB_05474

Genes: SPAB_00189, SPAB_00147, SPAB_00148, SPAB_04717, SPAB_04719, SPAB_04846, SPAB_04847, SPAB_00190, SPAB_00192, MetaCyc_GH9O_188_MONOMER, MetaCyc_GH9O_2586_MONOMER, SPAB_01278, SPAB_01951, SPAB_00413, SPAB_01985, MetaCyc_GH9O_1276_MONOMER, MetaCyc_GH9O_1948_MONOMER, SPAB_02797, SPAB_02798, SPAB_04356, SPAB_05104, MetaCyc_GH9O_4345_MONOMER, MetaCyc_GH9O_5094_MONOMER, SPAB_01850, SPAB_01851, SPAB_02761, SPAB_02762, SPAB_05302, MetaCyc_GH9O_1847_MONOMER, MetaCyc_GH9O_2758_MONOMER, SPAB_04185, SPAB_03759, SPAB_00143, MetaCyc_GH9O_142_MONOMER, SPAB_00490, SPAB_01493, SPAB_02687, MetaCyc_GH9O_1491_MONOMER, SPAB_00636, SPAB_00486, MetaCyc_GH9O_484_MONOMER, MetaCyc_GH9O_634_MONOMER, SPAB_00637, SPAB_01047, MetaCyc_GH9O_635_MONOMER, MetaCyc_GH9O_4035_MONOMER, MetaCyc_GH9O_1982_MONOMER, SPAB_01886, MetaCyc_GH9O_1883_MONOMER, SPAB_00852, SPAB_01625, MetaCyc_GH9O_850_MONOMER, MetaCyc_GH9O_1622_MONOMER, SPAB_03353, MetaCyc_GH9O_3345_MONOMER, SPAB_00065, SPAB_00066, SPAB_00067, SPAB_02755, SPAB_02756, SPAB_04177, SPAB_04178, SPAB_04179, MetaCyc_GH9O_65_MONOMER, MetaCyc_GH9O_66_MONOMER, MetaCyc_GH9O_2752_MONOMER, MetaCyc_GH9O_2753_MONOMER, MetaCyc_GH9O_4168_MONOMER, MetaCyc_GH9O_4169_MONOMER, SPAB_01733, SPAB_00481, MetaCyc_GH9O_479_MONOMER, MetaCyc_GH9O_1730_MONOMER, MetaCyc_GH9O_4175_MONOMER, SPAB_02545, SPAB_02655, SPAB_04044, SPAB_05097, MetaCyc_GH9O_5087_MONOMER, SPAB_05176, MetaCyc_GH9O_5165_MONOMER, SPAB_04590, SPAB_02589, SPAB_05270, SPAB_00296, SPAB_00604, SPAB_04210, SPAB_04211, SPAB_02402, SPAB_02473, MetaCyc_GH9O_4579_MONOMER, SPAB_01620, MetaCyc_GH9O_5259_MONOMER, SPAB_02799, SPAB_02800, SPAB_02801, SPAB_02802, SPAB_05471, SPAB_05472, SPAB_05473, SPAB_05474, MetaCyc_GH9O_3459_MONOMER